A KEGG organism pathway
Organism: Mycobacterium tuberculosis variant bovis BCG ATCC 35743 (Prokaryotes > Bacteria > Actinomycetota > Mycobacterium)
Genes are placed on KEGG's reference pathway by orthology. The organism may not use every step.
Only part of this genome's gene assignments is listed here.

[Genes]
* BCGT_1652: Protein export cytoplasm protein SecA ATPase RNA helicase [K03070; EC 7.4.2.8]
* BCGT_3106: Protein export cytoplasm protein SecA ATPase RNA helicase [K03070; EC 7.4.2.8]
* BCGT_2431: Protein-export membrane protein SecD [K03072]
* BCGT_0427: Preprotein translocase subunit SecE [K03073]
* BCGT_2430: Protein-export membrane protein SecF [K03074]
* BCGT_1272: Preprotein translocase subunit SecG [K03075]
* BCGT_0526: Preprotein translocase secY subunit [K03076]
* BCGT_2753: Signal recognition particle, subunit Ffh SRP54 [K03106; EC 3.6.5.4]
* BCGT_2759: Signal recognition particle receptor protein FtsY (alpha subunit) [K03110]
* BCGT_1916: Twin-arginine translocation protein TatA [K03116]
* BCGT_1055: Twin-arginine translocation protein TatB [K03117]
* BCGT_1915: Twin-arginine translocation protein TatC [K03118]
* BCGT_2432: Preprotein translocase subunit YajC [K03210]
* BCGT_3787: Inner membrane protein translocase component YidC, long form [K03217]

Name of this pathway: Bacterial secretion system - Mycobacterium tuberculosis variant bovis BCG ATCC 35743
KEGG pathway mbx03070
Class: Environmental Information Processing > Membrane transport
